Sulfur metabolism in an organism or community that the file does not name
Subsystem of SRR9221899.asm1 (Gibbons-Lab/2021_microbiome_course_data), a genome-scale metabolic model of an organism or community that the file does not name. It holds 3 reactions and 2 genes.
The model file names no subsystems; reactions are grouped by the subsystem or pathway that their identifiers have in BiGG, VMH, KEGG or MetaCyc, so a group may be only a fragment of its pathway.

1. Adenosine 5'-phosphosulfate reductase; (APSR), EC 1.8.4.10
   Adenosine 5'-phosphosulfate + Reduced thioredoxin => AMP + 2 H+ + Sulfite + Oxidized thioredoxin  (cytosol)
   Genes: k79_100_166 or k79_112_24

2. Metanesulfonate reductase  NADPH2 (MSULR), EC 1.8.2.2
   Methanethiol + 3 H2O + 3 NADP+ <=> 4 H+ + Methanesulfonate + 3 NADPH  (cytosol)

3. PAPSSH, EC 3.6.2.2
   2 H+ + Adenosine 3',5'-bisphosphate + Sulfate <=> H2O + 3'-Phosphoadenylyl sulfate  (cytosol)